Helicobacter pylori 26695 SEED model (ModelSEED/ProjectNotebooks): Mannose Metabolism
Organism: Helicobacter pylori 26695
3 reactions and 2 genes.

- D-mannose-6-phosphate <-> D-fructose-6-phosphate in the cytosol. D-Mannose-6-phosphate ketol-isomerase (EC 5.3.1.8), encoded by peg.42.
- D-mannose-6-phosphate <-> D-Mannose1-phosphate in the cytosol. D-Mannose 6-phosphate 1,6-phosphomutase (EC 5.4.2.8), encoded by peg.1263.
- GDP + D-Mannose1-phosphate <-> Phosphate + H+ + GDP-mannose in the cytosol. GDP:D-mannose-1-phosphate guanylyltransferase (EC 2.7.7.22), encoded by peg.42.